One subsystem of Path2Models BMID000000142189, a genome-scale metabolic model of Candidatus Arthromitus sp. SFB-mouse-Yit: 10 reactions and 8 genes.
The model assigns no subsystems; reactions are grouped by the KEGG pathway of their KEGG reaction, so a group may be only a fragment of its pathway. Arrows are two-way because the pipeline did not curate directions.

1. S-adenosyl-L-methionine carboxy-lyase [(5-deoxy-5-adenosyl)(3-aminopropyl)methylsulfonium-forming], EC 4.1.1.50
   H(+) + S-adenosyl-L-methionine <-> CO(2) + S-adenosylmethioninaminium  (intracellular)
   Genes: MOUSESFB_0213
   KEGG R00178

2. S-adenosylmethioninamine:putrescine 3-aminopropyltransferase, EC 2.5.1.16
   H(+) + spermidine(3+) + 5'-S-methyl-5'-thioadenosine <-> putrescine + S-adenosylmethioninaminium  (intracellular)
   Genes: MOUSESFB_0212
   KEGG R01920

3. S-adenosylmethioninamine:spermidine 3-aminopropyltransferase, EC 2.5.1.16, 2.5.1.22
   H(+) + 5'-S-methyl-5'-thioadenosine + spermine(4+) <-> spermidine(3+) + S-adenosylmethioninaminium  (intracellular)
   Genes: MOUSESFB_0212
   KEGG R02869

4. L-Arginine amidinohydrolase, EC 3.5.3.1
   H2O + L-argininium(1+) <-> L-ornithinium(1+) + urea  (intracellular)
   Genes: MOUSESFB_1140
   KEGG R00551

5. D-4-Hydroxy-2-oxoglutarate glyoxylate-lyase, EC 4.1.1.3, 4.1.2.14, 4.1.3.16
   pyruvate + glyoxylate <-> D-4-hydroxy-2-oxoglutarate  (intracellular)
   Genes: MOUSESFB_1096 or MOUSESFB_1099
   KEGG R00471

6. L-erythro-4-hydroxyglutamate:2-oxoglutarate aminotransferase, EC 2.6.1.1, 2.6.1.23
   2-oxoglutarate + 4-hydroxy-L-glutamate(1-) <-> L-glutamate + D-4-hydroxy-2-oxoglutarate  (intracellular)
   Genes: MOUSESFB_0721
   KEGG R05052

7. D-Aspartate:2-oxoglutarate aminotransferase, EC 2.6.1.21
   4-hydroxy-L-glutamate(1-) + oxaloacetate <-> D-4-hydroxy-2-oxoglutarate + D-aspartate(1-)  (intracellular)
   Genes: MOUSESFB_0721
   KEGG R05053

8. L-Glutamate:NADP+ oxidoreductase (deaminating), EC 1.4.1.13, 1.4.1.2, 1.4.1.3, 1.4.1.4
   H2O + NADP(+) + L-glutamate <-> H(+) + NH4(+) + 2-oxoglutarate + NADPH  (intracellular)
   Genes: MOUSESFB_1142 or MOUSESFB_0721
   KEGG R00248

9. L-glutamate:NAD+ oxidoreductase (deaminating), EC 1.4.1.2, 1.4.1.3, 1.4.1.4
   H2O + NAD(+) + L-glutamate <-> H(+) + NADH(2-) + NH4(+) + 2-oxoglutarate  (intracellular)
   Genes: MOUSESFB_1142 or MOUSESFB_0721
   KEGG R00243

10. Creatinine iminohydrolase, EC 3.5.4.1, 3.5.4.21
   H(+) + creatinine + H2O <-> NH4(+) + N-methylhydantoin  (intracellular)
   Genes: MOUSESFB_1160
   KEGG R02922

Subsystem: Arginine and proline metabolism